GCA_003086375-draft (mjrimon/Sulfolobus-panGEM): pyrimidine ribonucleosides salvage III
Organism: an organism or community that the file does not name
3 reactions and 3 genes.

1. Cytosine aminohydrolase (rxn00717_c0), EC 3.5.4.1
   H2O + H+ + Cytosine => NH3 + Uracil  (cytosol)
   Genes: PVU70037.1 or PVU70213.1 or PVU70217.1

2. 5-Methylcytosine aminohydrolase (rxn01025_c0), EC 3.5.4.1
   H2O + H+ + 5-Methylcytosine => NH3 + Thymine  (cytosol)
   Genes: PVU70037.1 or PVU70213.1 or PVU70217.1

3. Creatinine iminohydrolase (rxn02090_c0), EC 3.5.4.1
   H2O + H+ + Creatinine => NH3 + N-Methylhydantoin  (cytosol)
   Genes: PVU70037.1 or PVU70213.1 or PVU70217.1

Genes: PVU70037.1, PVU70213.1, PVU70217.1